# Cardiolipin Biosynthesis CL(22:5(4Z,7Z,10Z,13Z,16Z)/18:0/20:2(11Z,14Z)/22:6(4Z,7Z,10Z,13Z,16Z,19Z)) (SMP0238982)

Organism: Homo sapiens
Category: Metabolite Pathway / Metabolic

## Summary
Cardiolipin (CL) is an important component of the inner mitochondrial membrane where it constitutes about 20% of the total lipid composition. It is essential for the optimal function of numerous enzymes that are involved in mitochondrial energy metabolism (Wikipedia). Cardiolipin biosynthesis occurs mainly in the mitochondria, but there also exists an alternative synthesis route for CDP-diacylglycerol that takes place in the endoplasmic reticulum. This second route may supplement this pathway. All membrane-localized enzymes are coloured dark green in the image. First, dihydroxyacetone phosphate (or glycerone phosphate) from glycolysis is used by the cytosolic enzyme glycerol-3-phosphate dehydrogenase [NAD(+)] to synthesize sn-glycerol 3-phosphate. Second, the mitochondrial outer membrane enzyme glycerol-3-phosphate acyltransferase esterifies an acyl-group to the sn-1 position of sn-glycerol 3-phosphate to form 1-acyl-sn-glycerol 3-phosphate (lysophosphatidic acid or LPA). Third, the enzyme 1-acyl-sn-glycerol-3-phosphate acyltransferase converts LPA into phosphatidic acid (PA or 1,2-diacyl-sn-glycerol 3-phosphate) by esterifying an acyl-group to the sn-2 position of the glycerol backbone. PA is then transferred to the inner mitochondrial membrane to continue cardiolipin synthesis. Fourth, magnesium-dependent phosphatidate cytidylyltransferase catalyzes the conversion of PA into CDP-diacylglycerol. Fifth, CDP-diacylglycerol--glycerol-3-phosphate 3-phosphatidyltransferase synthesizes phosphatidylglycerophosphate (PGP). Sixth, phosphatidylglycerophosphatase and protein-tyrosine phosphatase dephosphorylates PGP to form phosphatidylglycerol (PG). Last, cardiolipin synthase catalyzes the synthesis of cardiolipin by transferring a phosphatidyl group from a second CDP-diacylglycerol to PG. It requires a divalent metal cation cofactor.

## Reactions among these elements
1. Dihydroxyacetone phosphate + NADH => Glycerol 3-phosphate + NAD; enzyme: Glycerol-3-phosphate dehydrogenase [NAD(+)], cytoplasmic (GPD1)
2. Osbondoyl-CoA + Glycerol 3-phosphate => Coenzyme A + LysoPA(22:5(4Z,7Z,10Z,13Z,16Z)/0:0); enzyme: Glycerol-3-phosphate acyltransferase (GPAM)
3. LysoPA(22:5(4Z,7Z,10Z,13Z,16Z)/0:0) + Stearoyl-CoA => PA(22:5(4Z,7Z,10Z,13Z,16Z)/18:0) + Coenzyme A; enzyme: 1-Acyl-sn-glycerol-3-phosphate acyltransferase epsilon (AGPAT5)
4. Cytidine triphosphate + PA(22:5(4Z,7Z,10Z,13Z,16Z)/18:0) => Pyrophosphate + CDP-DG(22:5(4Z,7Z,10Z,13Z,16Z)/18:0); enzyme: Phosphatidate cytidylyltransferase 2 (CDS2)
5. CDP-DG(22:5(4Z,7Z,10Z,13Z,16Z)/18:0) + Glycerol 3-phosphate => PGP(22:5(4Z,7Z,10Z,13Z,16Z)/18:0) + Cytidine monophosphate; enzyme: CDP-diacylglycerol--glycerol-3-phosphate 3-phosphatidyltransferase, mitochondrial (PGS1)

## Proteins
Glycerol-3-phosphate dehydrogenase [NAD(+)], cytoplasmic (GPD1, P21695); 1-Acyl-sn-glycerol-3-phosphate acyltransferase epsilon (AGPAT5, Q9NUQ2); Phosphatidate cytidylyltransferase 2 (CDS2, O95674); CDP-diacylglycerol--glycerol-3-phosphate 3-phosphatidyltransferase, mitochondrial (PGS1, Q32NB8); Phosphatidylglycerophosphatase and protein-tyrosine phosphatase 1 (PTPMT1, Q8WUK0); Cardiolipin synthase (CRLS1, Q9UJA2); Glycerol-3-phosphate acyltransferase

## Genes in the diagram
GPAM

## Metabolites
CDP-DG(22:5(4Z,7Z,10Z,13Z,16Z)/18:0); Coenzyme A; Cytidine monophosphate; Cytidine triphosphate; Dihydroxyacetone phosphate; Glycerol 3-phosphate; Hydrogen Ion; LysoPA(22:5(4Z,7Z,10Z,13Z,16Z)/0:0); NAD; NADH; Osbondoyl-CoA; PA(22:5(4Z,7Z,10Z,13Z,16Z)/18:0); PG(16:0/16:0); PGP(22:5(4Z,7Z,10Z,13Z,16Z)/18:0); Phosphate; Pyrophosphate; Stearoyl-CoA; Water

## References
PMID 16678169, PMID 21173190, PMID 22409430, PMID 18238778, PMID 16460752, PMID 24549054, PMID 7772607, PMID 14702039, PMID 17974005